A KEGG organism pathway
Organism: Escherichia coli O157:H7 Xuzhou21 (EHEC) (Prokaryotes > Bacteria > Enterobacteria > Escherichia)
Derived from the reference map by orthology, which does not show that the pathway is active here.

Genes
CDCO157_4489: phospholipase

This pathway is Ether lipid metabolism - Escherichia coli O157:H7 Xuzhou21 (EHEC).
KEGG pathway elx00565
Class: Metabolism > Lipid metabolism
